combined_model (LewisLabUCSD/celegans_reconciliation): Degradation of alkylacylglycerolipids
Organism: an organism or community that the file does not name
3 reactions and 5 genes.

reaction | equation | compartment | EC | gene rule | PMID
glyceryl-ether monoxygenase | O2 + Tetrahydrobiopterin + 1-Alkyl-2-lyso-sn-glycero-3-phosphocholine => H2O + 6,7-Dihydrobiopterin + 1-hydroxyalkyl-2-lyso-sn-glycero-3-phosphocholine | cytosol | - | agmo-1 | -
Hydroxyalkyl-sn-glycerol decomposition | 1-hydroxyalkyl-2-lyso-sn-glycero-3-phosphocholine => sn-Glycero-3-phosphocholine + Fatty aldehyde | cytosol | - | NA | -
aldehyde:NAD+ oxidoreductase | H2O + NAD+ + Fatty aldehyde <=> 2 H+ + NADH + R total 7 | cytosol | - | (alh-2 or alh-4) or alh-12 | -